One subsystem of blankName (saracardoso/Metabolic_Models), a genome-scale metabolic model of Homo sapiens: 8 reactions and 205 genes.

- [protein]-omega-N-(ADP-D-ribosyl)-L-arginine + H2O -> [protein]-L-arginine + ADP-ribose in the cytosol. MAR07624 (EC 3.2.2.19), encoded by ADPRH. KEGG R07626; MetaNetX MNXR111228.
- [protein]-L-arginine + H2O -> [protein]-L-citrulline + NH4+ in the cytosol. MAR07622 (EC 3.5.3.15), encoded by PADI2 or PADI3 or PADI1 or PADI4 or PADI6. KEGG R02621; MetaNetX MNXR107622. Closed in the default model.
- [protein]-L-citrulline + H2O -> [protein] + citrulline in the cytosol. MAR09735, no gene assigned. Closed in the default model.
- [protein] + asparagine -> [protein]-L-asparagine + H2O in the cytosol. MAR07282, no gene assigned. Closed in the default model.
- [protein] + arginine -> [protein]-L-arginine + H2O in the cytosol. MAR07621, no gene assigned.
- H2O + N(omega)-(ADP-D-ribosyl)-L-arginine -> ADP-ribose + arginine in the cytosol. MAR07626 (EC 3.2.2.19), encoded by ADPRH. KEGG R01886; MetaNetX MNXR107218.
- [protein]-L-tyrosine + ATP -> [protein]-tyrosine-phosphate + ADP + H+ in the cytosol. MAR07617 (EC 2.7.10.1, 2.7.10.2, 2.7.12.1, 2.7.12.2), encoded by (ERBB2 and EGFR) or (MAP2K2 and MAP2K1) or (PTK2B and EPHA1 and LCK) or (FLT4 and KDR) or FGR or MATK or DYRK4 or BTK or FYN or CLK1 or INSRR or MUSK or MAP2K3 or EPHA3 or ROS1 or STYK1 or TNK2 or LTK or ERBB3 or MAP2K4 or TIE1 or FGFR2 or FGFR3 or TESK2 or EPHA8 or TXK or MAP2K7 or FGFR1 or EPHA6 or TYRO3 or JAK2 or ABL1 or PTK6 or HCK or BMX or FLT1 or CSK or DYRK1B or TYK2 or JAK3 or MET or EPHB6 or TESK1 or MAP2K6 or FRK or PTK7 or TTK or CLK4 or ITK or PDGFRB or ZAP70 or EPHA4 or TEK or FLT3 or SRMS or DYRK2 or EPHB2 or PDGFRA or EPHA7 or TEC or BLK or MAP2K5 or IGF1R or NTRK3 or LMTK3 or EPHA2 or ABL2 or DYRK3 or EPHA5 or NTRK2 or FER or MERTK or EPHB1 or KIT or DYRK1A or FGFR4 or JAK1 or DDR2 or RYK or MST1R or LMTK2 or SYK or RET or AXL or SPRYD3 or PBK or ROR2 or PTK2 or ALK or INSR or PEAK1 or TNK1 or YES1 or CLK2 or ERBB4 or CLK3 or FES or CSF1R or EPHB3 or EPHA10 or ROR1 or EPHB4 or SRC or NTRK1 or DDR1 or INSL3 or LYN or PRAG1. KEGG R02584; MetaNetX MNXR107595. Closed in the default model.
- [protein]-tyrosine-phosphate + H2O -> [protein]-L-tyrosine + Pi in the cytosol. MAR07618 (EC 3.1.3.48), encoded by PTPRN or PTPRU or EYA2 or PTPN3 or PTPN21 or PTPN18 or PTPN23 or CDC14A or DUSP13B or PTPRH or PTPRC or CDC14B or DUSP12 or SSH1 or PTPN4 or MTMR3 or CDKN3 or CDC25B or EYA1 or PTPRS or PTPRZ1 or DUSP3 or PTPMT1 or PTPN5 or DUSP16 or PTPN6 or PTP4A1 or EYA4 or EPM2A or DUSP22 or DNAJC6 or DUSP1 or DUSP4 or PTPRB or PTPN12 or STYXL1 or DUSP9 or PTPRE or PTPRA or DUSP26 or PTPN22 or DUSP5 or DUSP6 or SSH2 or PTPRF or DUSP10 or ACP1 or PTPN7 or DUSP11 or PTPRG or PTPRJ or DUSP15 or PTPRO or PTPN14 or PTPRK or PTPRR or PTPRD or PTPRN2 or DUSP2 or PTPDC1 or EYA3 or CDC25C or DUSP23 or DUSP19 or PTPN13 or CDC25A or DUSP7 or DUSP18 or PTPN9 or FRMPD2 or SSH3 or PTPRM or PTPN2 or PTPN11 or PTP4A2 or PTP4A3 or DUSP8 or DUSP28 or DUSP29 or DUSP21 or PTPRT or PTPN1 or STYXL2 or CHMP4A or TPTE or DUSP14. KEGG R02585; MetaNetX MNXR107596. Closed in the default model.

Subsystem: Protein modification